Lactobacillus hokkaidonensis LOOC260 (Tjmoutinho/Lactobacillus): Glyoxylate and dicarboxylate metabolism
Organism: Paucilactobacillus hokkaidonensis JCM 18461
10 reactions and 10 genes.
The model file names no subsystems; reactions are grouped by the subsystem or pathway that their identifiers have in BiGG, VMH, KEGG or MetaCyc, so a group may be only a fragment of its pathway.

reaction | equation | compartment | EC | gene rule | PMID
(3R)-3-Hydroxybutanoyl-CoA hydro-lyase | (R)-3-Hydroxybutanoyl-CoA <=> H2O + Crotonyl-CoA | cytosol | 4.2.1.55 | 1193095_._6_._peg_._1955 | -
(R)-Glycerate:NAD+ oxidoreductase | NAD + Glycerate <=> NADH + H+ + Tartronate semialdehyde | cytosol | 1.1.1.60 | 1193095_._6_._peg_._1889 or 1193095_._6_._peg_._1889 | -
(R)-Glycerate:NADP+ oxidoreductase | NADP + Glycerate <=> NADPH + H+ + Tartronate semialdehyde | cytosol | 1.1.1.60 | 1193095_._6_._peg_._1889 or 1193095_._6_._peg_._1889 | -
glycine synthase | NAD + Glycine + Tetrahydrofolate <=> NADH + CO2 + NH3 + 5-10-Methylenetetrahydrofolate | cytosol | 1.4.4.2, 1.8.1.4, 2.1.2.10 | 1193095_._6_._peg_._1039 | -
4-hydroxy-2-oxoglutarate glyoxylate-lyase (pyruvate-forming) | 4-Hydroxy-2-oxoglutarate <=> Pyruvate + Glyoxalate | cytosol | 4.1.3.16, 4.1.3.42 | ((1193095_._6_._peg_._1995 or 1193095_._6_._peg_._731) and (1193095_._6_._peg_._1995 or 1193095_._6_._peg_._731)) or (1193095_._6_._peg_._1995 or 1193095_._6_._peg_._731) | -
Glycolate:NADP+ oxidoreductase | NADP + Glycolate <=> NADPH + Glyoxalate + H+ | cytosol | 1.1.1.26, 1.1.1.79 | 1193095_._6_._peg_._801 and 1193095_._6_._peg_._801 | -
Glycolate:NAD+ oxidoreductase | NAD + Glycolate <=> NADH + Glyoxalate + H+ | cytosol | 1.1.1.26, 1.1.1.29, 1.1.99.14 | (1193095_._6_._peg_._801 and 1193095_._6_._peg_._801) or 1193095_._6_._peg_._801 | -
Formate:NAD+ oxidoreductase | NAD + Formate => NADH + CO2 | cytosol | 1.17.1.9, 1.2.1.2 | 1193095_._6_._peg_._118 | -
hydroxypyruvate carboxy-lyase (glycolaldehyde-forming) | H+ + Hydroxypyruvate <=> CO2 + Glycolaldehyde | cytosol | 4.1.1.40 | 1193095_._6_._peg_._1199 or 1193095_._6_._peg_._1726 | -
glycolaldehyde:NAD+ oxidoreductase | H2O + NAD + Glycolaldehyde => NADH + 2 H+ + Glycolate | cytosol | 1.2.1.21 | 1193095_._6_._peg_._601 | -

Genes: 1193095_._6_._peg_._1955, 1193095_._6_._peg_._1889, 1193095_._6_._peg_._801, 1193095_._6_._peg_._601, 1193095_._6_._peg_._1039, 1193095_._6_._peg_._1995, 1193095_._6_._peg_._731, 1193095_._6_._peg_._118, 1193095_._6_._peg_._1199, 1193095_._6_._peg_._1726